faecalibacterium_taiwanense (brovolia/bacmodel): thiamine salvage IV (yeast)
Organism: Faecalibacterium taiwanense
3 reactions and 2 genes.

1. ATP:4-amino-5-hydroxymethyl-2-methylpyrimidine 5-phosphotransferase, EC 2.7.1.49
   ATP + Toxopyrimidine -> H+ + ADP + 4-Amino-5-phosphomethyl-2-methylpyrimidine  (cytosol)
   Genes: scaffold3_size318724_291
   KEGG R03471; MetaNetX MNXR100664

2. ATP:4-amino-2-methyl-5-phosphomethylpyrimidine phosphotransferase, EC 2.7.4.7
   H+ + ATP + 4-Amino-5-phosphomethyl-2-methylpyrimidine <-> ADP + 4-Amino-2-methyl-5-diphosphomethylpyrimidine  (cytosol)
   Genes: scaffold3_size318724_291
   KEGG R04509; MetaNetX MNXR103045

3. ATP:4-methyl-5-(2-hydroxyethyl)-thiazole 2-phosphotransferase, EC 2.7.1.50
   ATP + 4-Methyl-5--2-hydroxyethyl-thiazole -> H+ + ADP + 4-Methyl-5--2-phosphoethyl-thiazole  (cytosol)
   Genes: scaffold1_size448814_29
   KEGG R04448; MetaNetX MNXR100611

Genes: scaffold3_size318724_291, scaffold1_size448814_29